Cecum.out.p_ctg.gfa.seq.fa.len.linear.fa.bin.852 (ParkinsonLab/ChickenGIT_modeling): guanosine nucleotides degradation III
Organism: an organism or community that the file does not name
11 reactions and 2 genes.

1. Adenosine:phosphate alpha-D-ribosyltransferase (rxn01138_c0), EC 2.4.2.1
   Phosphate + Adenosine <-> Adenine + Ribose 1-phosphate  (cytosol)
   Genes: sequence_4_227075_227779
   KEGG R01561; MetaNetX MNXR103343

2. Deoxyadenosine:orthophosphate ribosyltransferase (rxn01859_c0), EC 2.4.2.1
   Phosphate + Deoxyadenosine <-> Adenine + deoxyribose-1-phosphate  (cytosol)
   Genes: sequence_4_227075_227779
   KEGG R02557; MetaNetX MNXR103344

3. Deoxyguanosine:orthophosphate ribosyltransferase (rxn01446_c0), EC 2.4.2.2, 2.4.2.4
   Phosphate + Deoxyguanosine <-> Guanine + deoxyribose-1-phosphate  (cytosol)
   Genes: sequence_4_187605_188801 or sequence_4_227075_227779
   KEGG R01969; MetaNetX MNXR103346

4. guanosine:phosphate alpha-D-ribosyltransferase (rxn01548_c0), EC 2.4.2.1
   Phosphate + Guanosine <-> Ribose 1-phosphate + Guanine  (cytosol)
   Genes: sequence_4_227075_227779
   KEGG R02147; MetaNetX MNXR103345

5. inosine:phosphate alpha-D-ribosyltransferase (rxn01358_c0), EC 2.4.2.1
   Phosphate + Inosine <-> Ribose 1-phosphate + HYXN  (cytosol)
   Genes: sequence_4_227075_227779
   KEGG R01863; MetaNetX MNXR103347

6. Deoxyinosine:orthophosphate ribosyltransferase (rxn01985_c0), EC 2.4.2.2, 2.4.2.4
   Phosphate + Deoxyinosine <-> HYXN + deoxyribose-1-phosphate  (cytosol)
   Genes: sequence_4_187605_188801 or sequence_4_227075_227779
   KEGG R02748; MetaNetX MNXR103348

7. deoxyuridine:orthophosphate 2-deoxy-D-ribosyltransferase (rxn01799_c0), EC 2.4.2.2, 2.4.2.4
   Phosphate + Deoxyuridine <-> Uracil + deoxyribose-1-phosphate  (cytosol)
   Genes: sequence_4_187605_188801 or sequence_4_227075_227779
   KEGG R02484; MetaNetX MNXR97818

8. purine-nucleoside:phosphate ribosyltransferase (rxn01684_c0), EC 2.4.2.1
   Phosphate + Nebularine <-> Ribose 1-phosphate + Purine  (cytosol)
   Genes: sequence_4_227075_227779
   KEGG R08368; MetaNetX MNXR103350

9. N-Ribosylnicotinamide:orthophosphate ribosyltransferase (rxn01646_c0), EC 2.4.2.1
   Phosphate + N-Ribosylnicotinamide -> H+ + Ribose 1-phosphate + Nicotinamide  (cytosol)
   Genes: sequence_4_227075_227779
   KEGG R02294; MetaNetX MNXR103048

10. Nicotinate D-ribonucleoside:orthophosphate ribosyltransferase (rxn01647_c0), EC 2.4.2.1
   Phosphate + Nicotinate D-ribonucleoside -> H+ + Ribose 1-phosphate + Niacin  (cytosol)
   Genes: sequence_4_227075_227779
   KEGG R02295; MetaNetX MNXR102011

11. Xanthosine:orthophosphate ribosyltransferase (rxn01649_c0), EC 2.4.2.1
   Phosphate + Xanthosine -> Ribose 1-phosphate + XAN  (cytosol)
   Genes: sequence_4_227075_227779
   KEGG R02297; MetaNetX MNXR103349

Genes: sequence_4_227075_227779, sequence_4_187605_188801